Rectum.out.p_ctg.gfa.seq.fa.len.circular.fa.121 (ParkinsonLab/ChickenGIT_modeling): cis-genanyl-CoA degradation
Organism: an organism or community that the file does not name
3 reactions.

- ATP + CoA + Acetate → PPi + H+ + AMP + Acetyl-CoA in the cytosol. Acetate:CoA ligase (AMP-forming) (EC 6.2.1.1), no gene assigned.
- ATP + Acetate → PPi + Acetyl adenylate in the cytosol. ATP:acetate adenylyltransferase (EC 6.2.1.1), no gene assigned.
- CoA + Acetyl adenylate → H+ + AMP + Acetyl-CoA in the cytosol. acetyl adenylate:CoA acetyltransferase (EC 6.2.1.1), no gene assigned.